C_beijerinckii_791 (DriesClose/Validation-PaRMMoSaHN): 6-hydroxymethyl-dihydropterin diphosphate biosynthesis I
Organism: an organism or community that the file does not name
8 reactions and 2 genes.

reaction | equation | compartment | EC | gene rule | PMID
GTP 7,8-8,9-dihydrolase | H2O + GTP => 2 H+ + Formate + 7,8-Dihydroneopterin 3'-triphosphate | cytosol | 3.5.4.16 | HFBJIN_13255 | -
formamidopyrimidine nucleoside triphosphate amidohydrolase | H2O + Formamidopyrimidine nucleoside triphosphate <=> H+ + Formate + 2,5-Diaminopyrimidine nucleoside triphosphate | cytosol | 3.5.4.16 | HFBJIN_13255 | -
2,5-Diaminopyrimidine nucleoside triphosphate mutase | 2,5-Diaminopyrimidine nucleoside triphosphate <=> 2,5-Diamino-6-(5'-triphosphoryl-3',4'-trihydroxy-2'-oxopentyl)- amino-4-oxopyrimidine | cytosol | 3.5.4.16 | HFBJIN_13255 | -
2-Amino-4-hydroxy-6-(erythro-1,2,3-trihydroxypropyl) dihydropteridine triphosphate hydrolase | 2,5-Diamino-6-(5'-triphosphoryl-3',4'-trihydroxy-2'-oxopentyl)- amino-4-oxopyrimidine => H2O + 7,8-Dihydroneopterin 3'-triphosphate | cytosol | 3.5.4.16 | HFBJIN_13255 | -
GTP 8,9-hydrolase | H2O + GTP => H+ + Formamidopyrimidine nucleoside triphosphate | cytosol | 3.5.4.16 | HFBJIN_13255 | -
2-amino-4-hydroxy-6-(D-erythro-1,2,3-trihydroxypropyl)-7,8-dihydropteridine glycolaldehyde-lyase | Dihydroneopterin => Glycolaldehyde + 6-hydroxymethyl dihydropterin | cytosol | 4.1.2.25 | HFBJIN_01230 | -
ATP:2-amino-4-hydroxy-6-hydroxymethyl-7,8-dihydropteridine 6'-pyrophosphotransferase | ATP + 6-hydroxymethyl dihydropterin => H+ + AMP + 2-Amino-4-hydroxy-6-hydroxymethyl-7-8-dihydropteridinediphosphate | cytosol | 2.7.6.3 | HFBJIN_01230 | -
2-amino-4-hydroxy-6-hydroxymethyldihydropteridine diphosphokinase | ATP + 2-amino-6-[1-hydroxyethyl]-7-methyl-7,8-dihydropterin => 2 H+ + AMP + [1-(2-amino-7-methyl-4-oxo-7,8-dihydro-3H-pteridin-6-yl)]ethyl diphosphate | cytosol | 2.7.6.3 | HFBJIN_01230 | -

Genes: HFBJIN_13255, HFBJIN_01230